AGORA2 Clostridium perfringens ATCC 13124: Glyoxylate and dicarboxylate metabolism
Organism: Clostridium perfringens ATCC 13124
10 reactions and 6 genes.

1. Formate Dehydrogenase (FDH), EC 1.2.1.2
   Formate + NAD+ => CO2 + NADH  (cytosol)
   Genes: g.203.peg.148

2. Glycolate oxidase (GLYCTO1), EC 1.1.3.15
   glycolate + O2 => glyoxylate + Hydrogen peroxide  (cytosol)
   Genes: unknown gene and g.203.peg.2715

3. Glyoxylate Oxidase (GLXO1)
   glyoxylate + H2O + NAD+ => 2 H+ + NADH + oxalate(2-)  (cytosol)
   Genes: g.203.peg.1071

4. Glycolate oxidase (GLYCTO2), EC 1.1.3.15
   glycolate + Ubiquinone-8 => glyoxylate + Ubiquinol-8  (cytosol)
   Genes: g.203.peg.2715 and unknown genes

5. Glycolate oxidase (GLYCTO3), EC 1.1.3.15
   glycolate + Menaquinone 8 => glyoxylate + Menaquinol 8  (cytosol)
   Genes: g.203.peg.2715 and unknown genes

6. Glycolate oxidase (GLYCTO4), EC 1.1.3.15
   2-Demethylmenaquinone 8 + glycolate => 2-Demethylmenaquinol 8 + glyoxylate  (cytosol)
   Genes: unknown genes and g.203.peg.2715

7. lacaldehyde reductase (S-propane-1,2-diol forming) (LCARS), EC 1.1.1.77
   H+ + (S)-lactaldehyde + NADH <=> (S)-propane-1,2-diol + NAD+  (cytosol)
   Genes: g.203.peg.227 or g.203.peg.227

8. tartronate semialdehyde reductase irreversible (TRSAR)
   2-Hydroxy-3-oxopropanoate + H+ + NADH => D-glycerate + NAD+  (cytosol)
   Genes: g.203.peg.2197 or g.203.peg.2197

9. Glycerate Kinase (GLYCK2), EC 2.7.1.165, 2.7.1.31
   ATP + D-glycerate => D-Glycerate 2-phosphate + ADP + H+  (cytosol)
   Genes: g.203.peg.1215

10. tartronate semialdehyde reductase, NADP (TRSARry), EC 1.1.1.60
   2-Hydroxy-3-oxopropanoate + H+ + NADPH <=> D-glycerate + NADP+  (cytosol)
   Genes: g.203.peg.2197 or g.203.peg.2197

Genes: g.203.peg.148, g.203.peg.1071, g.203.peg.1215, g.203.peg.2715, g.203.peg.227, g.203.peg.2197